Pathway: Porphyrin metabolism - Candidatus Portiera aleyrodidarum BT-QVLC
KEGG pathway plr00860
Organism: Candidatus Portiera aleyrodidarum BT-QVLC (Prokaryotes > Bacteria > other Gammaproteobacteria > Portiera)
The steps and any description are KEGG's general ones. This genome's genes are matched to them by orthology.
Class: Metabolism > Metabolism of cofactors and vitamins

## Reactions
- L-Glutamate => L-Glutamyl-tRNA(Glu). tRNA(Glu) + L-Glutamate + ATP <=> L-Glutamyl-tRNA(Glu) + Diphosphate + AMP (R05578, EC 6.1.1.17). Catalysed by glutamyl-tRNA synthetase: gltX (PAQ_121).
- Heme => Heme O. Heme + H2O + trans,trans-Farnesyl diphosphate <=> Heme O + Diphosphate (R07411, EC 2.5.1.141). Catalysed by heme o synthase: cyoE (PAQ_137).
